One subsystem of 2702.425 (emmamglass/bacterialvaginosis_interactions), a genome-scale metabolic model of Gardnerella vaginalis: 3 reactions and 5 genes.
The model file names no subsystems; reactions are grouped by the subsystem or pathway that their identifiers have in BiGG, VMH, KEGG or MetaCyc, so a group may be only a fragment of its pathway.
Gene identifiers with a prefix, such as gvg:HMPREF0421_20757, appear to be sequence matches in KEGG and can belong to other species.

reaction | equation | compartment | EC | gene rule | PMID
ATP:carbamate phosphotransferase | Carbamate + ATP ⇌ ADP + Carbamoylphosphate | cytosol | 2.7.2.2 | haxi:HAALTHF_04080n or gvg:HMPREF0421_20757 or gvg:HMPREF0421_20758 | -
ammonium-hydroxide:NADP+ oxidoreductase | Nitrite + 3 NADH + 4 H+ → NH4OH + H2O + 3 NAD | cytosol | 1.7.1.4 | mah:MEALZ_2286 | -
reduced ferredoxin:dinitrogen oxidoreductase (ATP-hydrolysing) | N2 + 16 H2O + 16 ATP + 8 Reducedferredoxin ⇌ H2 + 16 ADP + 16 Phosphate + 2 NH3 + 6 H+ + 8 Oxidizedferredoxin | cytosol | 1.18.6.1 | cyp:PCC8801_1785 | -

Subsystem: Nitrogen metabolism